# De Novo Triacylglycerol Biosynthesis TG(18:1(11Z)/16:0/20:4(5Z,8Z,11Z,14Z)) (SMP0150966, PW152635)

Organism: Bos taurus
Category: Metabolite Pathway / Metabolic
Propagated by homology from SMP0016054

## Description
A triglyceride (TG, triacylglycerol, TAG, or triacylglyceride) is an ester derived from glycerol and three fatty acids. Triglycerides are the main constituents of body fat in humans and other animals, as well as vegetable fat. They are also present in the blood to enable the bidirectional transference of adipose fat and blood glucose from the liver, and are a major component of human skin oils. (Wikipedia) De novo biosynthesis of triglycerides is also known as the phosphatidic acid pathway, and it is mainly associated with the liver and adipose tissue. All membrane-localized enzymes are coloured dark green in the image. First, dihydroxyacetone phosphate (or glycerone phosphate) from glycolysis is used by the cytosolic enzyme glycerol-3-phosphate dehydrogenase [NAD(+)] to synthesize sn-glycerol 3-phosphate. Second, the mitochondrial outer membrane enzyme glycerol-3-phosphate acyltransferase esterifies an acyl-group to the sn-1 position of sn-glycerol 3-phosphate to form 1-acyl-sn-glycerol 3-phosphate (lysophosphatidic acid or LPA). The next three steps are localized to the endoplasmic reticulum membrane. The enzyme 1-acyl-sn-glycerol-3-phosphate acyltransferase converts LPA into phosphatidic acid (1,2-diacyl-sn-glycerol 3-phosphate) by esterifying an acyl-group to the sn-2 position of the glycerol backbone. Next, magnesium-dependent phosphatidate phosphatase catalyzes the conversion of phosphatidic acid into diacylglycerol. Last, the enzyme diacylglycerol O-acyltransferase synthesizes triacylglycerol from diacylglycerol and a fatty acyl-CoA.

## Reactions among these elements
1. PA(18:1(11Z)/16:0) + Water => DG(18:1(11Z)/16:0/0:0) + Phosphate; enzyme: Phosphatidate phosphatase
2. DG(18:1(11Z)/16:0/0:0) + Arachidonyl-CoA => TG(18:1(11Z)/16:0/20:4(5Z,8Z,11Z,14Z))[iso6] + Coenzyme A; enzyme: Diacylglycerol O-acyltransferase
3. Dihydroxyacetone phosphate + NADH => Glycerol 3-phosphate + NAD; enzyme: Glycerol-3-phosphate dehydrogenase [NAD(+)], cytoplasmic (GPD1)
4. cis-Vaccenoyl-CoA + Glycerol 3-phosphate => Coenzyme A + LysoPA(18:1(11Z)/0:0); enzyme: Glycerol-3-phosphate acyltransferase (GNPAT), glycerol-3-phosphate acyltransferase

## Proteins
Glycerol-3-phosphate dehydrogenase [NAD(+)], cytoplasmic (GPD1, Q5EA88)

## Metabolites
Arachidonyl-CoA; cis-Vaccenoyl-CoA; Coenzyme A; DG(18:1(11Z)/16:0/0:0); Dihydroxyacetone phosphate; Glycerol 3-phosphate; Hydrogen Ion; LysoPA(18:1(11Z)/0:0); NAD; NADH; PA(18:1(11Z)/16:0); Phosphate; TG(18:1(11Z)/16:0/20:4(5Z,8Z,11Z,14Z))[iso6]; Water

## References
PMID 16305752, PMID 16276094, PMID 11860120, PMID 19393038, PMID 11827942, PMID 12077321